Cardiolipin Biosynthesis CL(i-12:0/i-16:0/i-13:0/i-12:0) (SMP0052486, PW053394)

Organism: Homo sapiens
Category: Disease

Summary
Cardiolipin (CL) is an important component of the inner mitochondrial membrane where it constitutes about 20% of the total lipid composition. It is essential for the optimal function of numerous enzymes that are involved in mitochondrial energy metabolism. (Wikipedia) Cardiolipin biosynthesis occurs mainly in the mitochondria, but there also exists an alternative synthesis route for CDP-diacylglycerol that takes place in the endoplasmic reticulum. This second route may supplement this pathway. All membrane-localized enzymes are coloured dark green in the image. First, dihydroxyacetone phosphate (or glycerone phosphate) from glycolysis is used by the cytosolic enzyme glycerol-3-phosphate dehydrogenase [NAD(+)] to synthesize sn-glycerol 3-phosphate. Second, the mitochondrial outer membrane enzyme glycerol-3-phosphate acyltransferase esterifies an acyl-group to the sn-1 position of sn-glycerol 3-phosphate to form 1-acyl-sn-glycerol 3-phosphate (lysophosphatidic acid or LPA). Third, the enzyme 1-acyl-sn-glycerol-3-phosphate acyltransferase converts LPA into phosphatidic acid (PA or 1,2-diacyl-sn-glycerol 3-phosphate) by esterifying an acyl-group to the sn-2 position of the glycerol backbone. PA is then transferred to the inner mitochondrial membrane to continue cardiolipin synthesis. Fourth, magnesium-dependent phosphatidate cytidylyltransferase catalyzes the conversion of PA into CDP-diacylglycerol. Fifth, CDP-diacylglycerol--glycerol-3-phosphate 3-phosphatidyltransferase synthesizes phosphatidylglycerophosphate (PGP). Sixth, phosphatidylglycerophosphatase and protein-tyrosine phosphatase dephosphorylates PGP to form phosphatidylglycerol (PG). Last, cardiolipin synthase catalyzes the synthesis of cardiolipin by transferring a phosphatidyl group from a second CDP-diacylglycerol to PG. It requires a divalent metal cation cofactor. Newly synthesized cardiolipins undergo remodeling, a process carried out by the enzyme tafazzin. A mutated tafazzin gene disrupts this post-synthetic remodeling and causes Barth syndrome (BTHS), an X-linked human disease (PMID: 16973164). BTHS patients seem to lack acyl specificity and consequently, many potential cardiolipin species can exist (PMID: 16226238).

Reactions
1. NADH + Dihydroxyacetone phosphate + Hydrogen Ion => NAD + Glycerol 3-phosphate; enzyme: Glycerol-3-phosphate dehydrogenase [NAD(+)], cytoplasmic (GPD1)
2. Isododecanoyl-CoA + Glycerol 3-phosphate => Coenzyme A + LPA(i-12:0/0:0); enzyme: Glycerol-3-phosphate acyltransferase 1, mitochondrial (GPAM)
3. LPA(i-12:0/0:0) + Isohexadecanoyl-CoA => Coenzyme A + PA(i-12:0/i-16:0); enzyme: 1-acyl-sn-glycerol-3-phosphate acyltransferase epsilon (AGPAT5)
4. Cytidine triphosphate + PA(i-12:0/i-16:0) => CDP-DG(i-12:0/i-16:0) + Pyrophosphate; enzyme: Phosphatidate cytidylyltransferase 2 (CDS2); EC 2.7.7.41
5. CDP-DG(i-12:0/i-16:0) + Glycerol 3-phosphate => Cytidine monophosphate + PGP(i-12:0/i-16:0); enzyme: CDP-diacylglycerol--glycerol-3-phosphate 3-phosphatidyltransferase, mitochondrial (PGS1); EC 2.7.8.5
6. Water + PGP(i-12:0/i-16:0) => PG(i-12:0/i-16:0) + Phosphate; enzyme: Phosphatidylglycerophosphatase and protein-tyrosine phosphatase 1 (PTPMT1)
7. CDP-DG(i-13:0/i-12:0) + PG(i-12:0/i-16:0) => Cytidine monophosphate + CL(i-12:0/i-16:0/i-13:0/i-12:0); enzyme: Cardiolipin synthase (CRLS1)

Linked pathways
Glycolysis via Dihydroxyacetone phosphate

Proteins
Phosphatidate cytidylyltransferase 2 (CDS2, O95674); Cardiolipin synthase (CRLS1, Q9UJA2); CDP-diacylglycerol--glycerol-3-phosphate 3-phosphatidyltransferase, mitochondrial (PGS1, Q32NB8); Glycerol-3-phosphate acyltransferase 1, mitochondrial (GPAM, Q9HCL2); Glycerol-3-phosphate dehydrogenase [NAD(+)], cytoplasmic (GPD1, P21695); Phosphatidylglycerophosphatase and protein-tyrosine phosphatase 1 (PTPMT1, Q8WUK0); 1-acyl-sn-glycerol-3-phosphate acyltransferase epsilon (AGPAT5, Q9NUQ2)

Metabolites
CDP-DG(i-12:0/i-16:0); CDP-DG(i-13:0/i-12:0); CL(i-12:0/i-16:0/i-13:0/i-12:0); Coenzyme A; Cytidine monophosphate; Cytidine triphosphate; Dihydroxyacetone phosphate; Glycerol 3-phosphate; Hydrogen Ion; Isododecanoyl-CoA; Isohexadecanoyl-CoA; LPA(i-12:0/0:0); NAD; NADH; PA(i-12:0/i-16:0); PG(i-12:0/i-16:0); PGP(i-12:0/i-16:0); Phosphate; Pyrophosphate; Water

References
PMID 16678169, PMID 21173190, PMID 22409430, PMID 18238778, PMID 16460752, PMID 24549054, PMID 7772607, PMID 14702039, PMID 17974005